Citrate cycle (TCA cycle) - Aeromonas sp. CU5
KEGG pathway aem00020
Organism: Aeromonas sp. CU5 (Prokaryotes > Bacteria > other Gammaproteobacteria > Aeromonas)
The steps and any description are KEGG's general ones. This genome's genes are matched to them by orthology.
Class: Metabolism > Carbohydrate metabolism

The citrate cycle (TCA cycle, Krebs cycle) is an important aerobic pathway for the final steps of the oxidation of carbohydrates and fatty acids. The cycle starts with acetyl-CoA, the activated form of acetate, derived from glycolysis and pyruvate oxidation for carbohydrates and from beta oxidation of fatty acids. The two-carbon acetyl group in acetyl-CoA is transferred to the four-carbon compound of oxaloacetate to form the six-carbon compound of citrate. In a series of reactions two carbons in citrate are oxidized to CO2 and the reaction pathway supplies NADH for use in the oxidative phosphorylation and other metabolic processes. The pathway also supplies important precursor metabolites including 2-oxoglutarate. At the end of the cycle the remaining four-carbon part is transformed back to oxaloacetate. According to the genome sequence data, many organisms seem to lack genes for the full cycle, but contain genes for specific segments.

Citrate cycle (TCA cycle, Krebs cycle) (module M00009, complete in this genome)
Step 1: Acetyl-CoA + Oxaloacetate <=> Citrate. Citrate + CoA <=> Acetyl-CoA + H2O + Oxaloacetate (R00351, EC 2.3.3.1, 2.3.3.5). Catalysed by citrate synthase: gltA (CK911_05780); 2-methylcitrate synthase: CK911_06675.
Step 2: Citrate <=> Isocitrate. Citrate <=> cis-Aconitate + H2O (R01325, EC 4.2.1.3). Catalysed by aconitate hydratase 2 / 2-methylisocitrate dehydratase: acnB (CK911_14735). Then: Isocitrate <=> cis-Aconitate + H2O (R01900, EC 4.2.1.3). Catalysed by aconitate hydratase 2 / 2-methylisocitrate dehydratase: acnB. Alternatively: Citrate <=> Isocitrate (R01324, EC 4.2.1.3). Catalysed by aconitate hydratase 2 / 2-methylisocitrate dehydratase: acnB.
Step 3: Isocitrate => 2-Oxoglutarate. Isocitrate + NADP+ <=> Oxalosuccinate + NADPH + H+ (R01899, EC 1.1.1.42). Catalysed by isocitrate dehydrogenase: CK911_03920. Then: Oxalosuccinate <=> 2-Oxoglutarate + CO2 (R00268, EC 1.1.1.42). Catalysed by isocitrate dehydrogenase: CK911_03920. Alternatively: Isocitrate + NADP+ <=> 2-Oxoglutarate + CO2 + NADPH + H+ (R00267, EC 1.1.1.42). Catalysed by isocitrate dehydrogenase: CK911_03920. Alternatively: Isocitrate + NAD+ <=> 2-Oxoglutarate + CO2 + NADH + H+ (R00709, EC 1.1.1.41). Catalysed by isocitrate dehydrogenase (NAD+): CK911_01620.
Step 4: 2-Oxoglutarate + Enzyme N6-(lipoyl)lysine => [Dihydrolipoyllysine-residue succinyltransferase] S-succinyldihydrolipoyllysine. 2-Oxoglutarate + Thiamin diphosphate <=> 3-Carboxy-1-hydroxypropyl-ThPP + CO2 (R00621, EC 1.2.4.2). Catalysed by 2-oxoglutarate dehydrogenase E1 component: CK911_05805. Then: 3-Carboxy-1-hydroxypropyl-ThPP + Enzyme N6-(lipoyl)lysine <=> [Dihydrolipoyllysine-residue succinyltransferase] S-succinyldihydrolipoyllysine + Thiamin diphosphate (R03316, EC 1.2.4.2). Catalysed by 2-oxoglutarate dehydrogenase E1 component: CK911_05805. Alternatively: 2-Oxoglutarate + Enzyme N6-(lipoyl)lysine <=> [Dihydrolipoyllysine-residue succinyltransferase] S-succinyldihydrolipoyllysine + CO2 (R01700, EC 1.2.4.2). Catalysed by 2-oxoglutarate dehydrogenase E1 component: CK911_05805.
Step 5: [Dihydrolipoyllysine-residue succinyltransferase] S-succinyldihydrolipoyllysine <=> Succinyl-CoA + Enzyme N6-(dihydrolipoyl)lysine. Succinyl-CoA + Enzyme N6-(dihydrolipoyl)lysine <=> CoA + [Dihydrolipoyllysine-residue succinyltransferase] S-succinyldihydrolipoyllysine (R02570, EC 2.3.1.61). Catalysed by 2-oxoglutarate dehydrogenase E2 component (dihydrolipoamide succinyltransferase): CK911_05810.
Step 6: Enzyme N6-(dihydrolipoyl)lysine <=> Enzyme N6-(lipoyl)lysine. Enzyme N6-(dihydrolipoyl)lysine + NAD+ <=> Enzyme N6-(lipoyl)lysine + NADH + H+ (R07618, EC 1.8.1.4). Catalysed by dihydrolipoyl dehydrogenase: lpdA (CK911_14755).
Step 7: Succinyl-CoA <=> Succinate. ATP + Succinate + CoA <=> ADP + Orthophosphate + Succinyl-CoA (R00405, EC 6.2.1.5). Catalysed by succinyl-CoA synthetase alpha subunit: CK911_05820; succinyl-CoA synthetase beta subunit: CK911_05815.
Step 8: Succinate <=> Fumarate. Quinone + Succinate <=> Hydroquinone + Fumarate (R02164, EC 1.3.5.1). Catalysed by succinate dehydrogenase flavoprotein subunit: CK911_05795; succinate dehydrogenase iron-sulfur subunit: sdhB (CK911_05800); succinate dehydrogenase cytochrome b subunit: CK911_05785; succinate dehydrogenase membrane anchor subunit: sdhD (CK911_05790); succinate dehydrogenase flavoprotein subunit: CK911_12145; succinate dehydrogenase iron-sulfur subunit: CK911_12150; succinate dehydrogenase subunit C: CK911_12155.
Step 9: Fumarate <=> (S)-Malate. (S)-Malate <=> Fumarate + H2O (R01082, EC 4.2.1.2). Catalysed by fumarate hydratase, class I: CK911_06000.
Step 10: (S)-Malate <=> Oxaloacetate. (S)-Malate + NAD+ <=> Oxaloacetate + NADH + H+ (R00342, EC 1.1.1.37). Catalysed by malate dehydrogenase: CK911_19830.

Modules complete in this genome
Citrate cycle, first carbon oxidation, oxaloacetate => 2-oxoglutarate (M00010)
Citrate cycle, second carbon oxidation, 2-oxoglutarate => oxaloacetate (M00011)
Gluconeogenesis, oxaloacetate => fructose-6P (M00003)
Citrate cycle (TCA cycle, Krebs cycle) (M00009)
Pyruvate oxidation, pyruvate => acetyl-CoA (M00307)
Methylcitrate cycle (M00982)
